glyphosate degradation III in Faecalibacterium taiwanense
Subsystem of faecalibacterium_taiwanense (brovolia/bacmodel), a genome-scale metabolic model of Faecalibacterium taiwanense. It holds 6 reactions and 2 genes.

1. diphosphate phosphohydrolase (rxn00001_c0), EC 3.6.1.1
   H2O + PPi → 2 Phosphate + H+  (cytosol)
   Genes: scaffold9_size116222_77

2. Triphosphate phosphohydrolase (rxn00106_c0), EC 3.6.1.1
   H2O + Triphosphate → PPi + Phosphate + H+  (cytosol)
   Genes: scaffold9_size116222_77

3. AMP:diphosphate phospho-D-ribosyltransferase (rxn00139_c0), EC 2.4.2.8
   PRPP + Adenine → PPi + H+ + AMP  (cytosol)
   Genes: scaffold2_size492260_233

4. GMP:diphosphate 5-phospho-alpha-D-ribosyltransferase (rxn00915_c0), EC 2.4.2.22
   PRPP + Guanine → PPi + H+ + GMP  (cytosol)
   Genes: scaffold2_size492260_233

5. 1-(5'-Phosphoribosyl)-5-amino-4-imidazolecarboxamide:pyrophosphate phosphoribosyltransferase (rxn03039_c0), EC 2.4.2.7
   PRPP + 5-Amino-4-imidazolecarboxyamide → PPi + H+ + AICAR  (cytosol)

6. adenine phosphoribosyltransferase (rxn12778_c0), EC 2.4.2.7
   PPi + H+ + AICAR ⇌ PRPP + C04051  (cytosol)

Genes: scaffold9_size116222_77, scaffold2_size492260_233